RNA degradation - Porphyromonas gingivalis ATCC 33277
KEGG pathway pgn03018
Organism: Porphyromonas gingivalis ATCC 33277 (Prokaryotes > Bacteria > Bacteroidota > Porphyromonas)
Derived from the reference map by orthology, which does not show that the pathway is active here.
Class: Genetic Information Processing > Folding, sorting and degradation

The correct processing, quality control and turnover of cellular RNA molecules are critical to many aspects in the expression of genetic information. In eukaryotes, two major pathways of mRNA decay exist and both pathways are initiated by poly(A) shortening of the mRNA. In the 5' to 3' pathway, this is followed by decapping which then permits the 5' to 3' exonucleolytic degradation of transcripts. In the 3' to 5' pathway, the exosome, a large multisubunit complex, plays a key role. The exosome exists in archaeal cells, too. In bacteria, endoribonuclease E, a key enzyme involved in RNA decay and processing, organizes a protein complex called degradosome. RNase E or R interacts with the phosphate-dependent exoribonuclease polynucleotide phosphorylase, DEAD-box helicases, and additional factors in the RNA-degrading complex.

Genes:
- PGN_1812: polyphosphate kinase [K00937; EC 2.7.4.1]
- PGN_0792: polyribonucleotide nucleotidyltransferase [K00962; EC 2.7.7.8]
- PGN_0824: tRNA nucleotidyltransferase [K00970; EC 2.7.7.19]
- PGN_1743: phosphopyruvate hydratase [K01689; EC 4.2.1.11]
- PGN_1630: transcription termination factor Rho [K03628]
- recQI (PGN_1551): ATP-dependent DNA helicase RecQ [K03654; EC 5.6.2.4]
- recQII (PGN_1737): ATP-dependent DNA helicase RecQ [K03654; EC 5.6.2.4]
- dnaK (PGN_0916): molecular chaperone DnaK [K04043]
- groEL (PGN_1452): chaperonin GroEL [K04077; EC 5.6.1.7]
- PGN_2033: ATP-dependent RNA helicase [K05592; EC 5.6.2.7]
- PGN_0150: putative ATP-dependent RNA helicase [K11927; EC 5.6.2.7]
- PGN_0396: ribonuclease R [K12573; EC 3.1.13.1]
- PGN_1564: ribonucrease Y [K18682; EC 3.1.-.-]
